Threonine and Lysine Metabolism in Succinivibrio dextrinosolvens DSM 3072
Subsystem of EMBL GEMs Succinivibrio dextrinosolvens DSM 3072, a genome-scale metabolic model of Succinivibrio dextrinosolvens DSM 3072. It holds 13 reactions and 17 genes.
The model file names no subsystems; reactions are grouped by the subsystem or pathway that their identifiers have in BiGG, VMH, KEGG or MetaCyc, so a group may be only a fragment of its pathway.

1. Aspartate kinase (ASPK), EC 2.7.2.4
   L-Aspartate + ATP <=> 4-Phospho-L-aspartate + ADP  (cytosol)
   Genes: WP_078928795.1 or WP_078929070.1

2. Aspartate-semialdehyde dehydrogenase (ASAD), EC 1.2.1.11
   L-Aspartate 4-semialdehyde + NADP+ + Phosphate <=> 4-Phospho-L-aspartate + H+ + NADPH  (cytosol)
   Genes: WP_078928584.1 or WP_078928786.1

3. L-allo-threonine dehydrogenase (ATHRDHr), EC 1.1.1.381
   L-Allo-threonine + NADP+ <=> L-2-Amino-3-oxobutanoate + H+ + NADPH  (cytosol)
   Genes: WP_078927923.1

4. Homoserine dehydrogenase (NADPH) (HSDy), EC 1.1.1.3
   L-Homoserine + NADP+ <=> L-Aspartate 4-semialdehyde + H+ + NADPH  (cytosol)
   Genes: WP_078929070.1

5. Dihydrodipicolinate synthase (DHDPS)
   L-Aspartate 4-semialdehyde + Pyruvate => 2,3-Dihydrodipicolinate + H+ + 2 H2O  (cytosol)
   Genes: WP_078928018.1 or WP_078928465.1 or WP_078928911.1

6. Dihydrodipicolinate reductase (NADPH) (DHDPRy), EC 1.3.1.26
   2,3-Dihydrodipicolinate + H+ + NADPH => NADP+ + 2,3,4,5-Tetrahydrodipicolinate  (cytosol)
   Genes: WP_078927973.1

7. Tetrahydrodipicolinate succinylase (THDPS), EC 2.3.1.117
   H2O + Succinyl-CoA + 2,3,4,5-Tetrahydrodipicolinate => CoA + N-Succinyl-2-L-amino-6-oxoheptanedioate  (cytosol)

8. Succinyldiaminopimelate transaminase (SDPTA), EC 2.6.1.17
   2-Oxoglutarate + N-Succinyl-LL-2,6-diaminoheptanedioate <=> L-Glutamate + N-Succinyl-2-L-amino-6-oxoheptanedioate  (cytosol)
   Genes: WP_078927834.1 or WP_078928537.1

9. Homoserine kinase (HSK), EC 2.7.1.39
   ATP + L-Homoserine => ADP + H+ + O-Phospho-L-homoserine  (cytosol)
   Genes: WP_078929071.1

10. Threonine synthase (THRS), EC 4.2.3.1
   H2O + O-Phospho-L-homoserine => Phosphate + L-Threonine  (cytosol)
   Genes: WP_078929072.1

11. Succinyl-diaminopimelate desuccinylase (SDPDS), EC 3.5.1.18
   H2O + N-Succinyl-LL-2,6-diaminoheptanedioate => LL-2,6-Diaminoheptanedioate + Succinate  (cytosol)
   Genes: WP_078928534.1

12. Diaminopimelate epimerase (DAPE), EC 5.1.1.7
   LL-2,6-Diaminoheptanedioate <=> Meso-2,6-Diaminoheptanedioate  (cytosol)
   Genes: WP_078927733.1 or WP_078927745.1

13. Diaminopimelate decarboxylase (DAPDC), EC 4.1.1.20
   Meso-2,6-Diaminoheptanedioate + H+ => CO2 + L-Lysine  (cytosol)
   Genes: WP_078927744.1

Genes: WP_078928584.1, WP_078928786.1, WP_078928795.1, WP_078929070.1, WP_078927923.1, WP_078927744.1, WP_078927733.1, WP_078927745.1, WP_078927973.1, WP_078928018.1, WP_078928465.1, WP_078928911.1, WP_078929071.1, WP_078928534.1, WP_078927834.1, WP_078928537.1, WP_078929072.1